1952106.0 (lanl/friendlyNets), a genome-scale metabolic model of Lachnospiraceae bacterium UBA5899: subsystems with one or two reactions
The model file names no subsystems; reactions are grouped by the subsystem or pathway that their identifiers have in BiGG, VMH, KEGG or MetaCyc, so a group may be only a fragment of its pathway.

S-adenosyl-L-methionine cycle I
- S-Ribosylhomocysteine => Homocysteine + 4-5-dihydroxy-2-3-pentanedione in the cytosol. S-ribosylhomocysteine lyase (EC 4.4.1.21), encoded by MCX4269864.1.

superpathway of (Kdo)2-lipid A biosynthesis
- D-Arabinose5-phosphate <=> D-Ribulose5-phosphate in the cytosol. D-arabinose-5-phosphate aldose-ketose-isomerase (EC 5.3.1.13), encoded by MCX4268723.1.

(aminomethyl)phosphonate degradation
- H2O + PPi => 2 Phosphate + H+ in the cytosol. diphosphate phosphohydrolase (EC 3.6.1.1), encoded by MCX4268116.1.

Taurine and hypotaurine metabolism
- ATP + Acetate <=> Acetylphosphate + ADP in the cytosol. ATP:acetate phosphotransferase (EC 2.7.2.1, 2.7.2.15), encoded by MCX4269514.1.
- Phosphate + Acetyl-CoA <=> CoA + Acetylphosphate in the cytosol. acetyl-CoA:phosphate acetyltransferase (EC 2.3.1.8), encoded by MCX4269515.1.

2-deoxy-D-glucose 6-phosphate degradation
- 2-Deoxy-D-gluconate + NAD <=> 3-Dehydro-2-deoxy-D-gluconate + NADH + H+ in the cytosol. 2-deoxy-D-gluconate 3-dehydrogenase (EC 1.1.1.125), encoded by MCX4270001.1.

Fatty Acid Degradation
- 2 Acetyl-CoA <=> Acetoacetyl-CoA + CoA in the cytosol. Acetyl-CoA:acetyl-CoA C-acetyltransferase (EC 2.3.1.9), encoded by MCX4267576.1 or MCX4267576.1.

Cyanoamino acid metabolism
- L-3-Cyanoalanine + L-Glutamate <=> gamma-Glutamyl-beta-cyanoalanine + H2O in the cytosol. (5-Glutamyl)-peptide:amino-acid 5-glutamyltransferase (EC 2.3.2.2), encoded by MCX4267256.1.

L-lysine biosynthesis I
- L-Aspartate4-semialdehyde + Pyruvate => Dihydrodipicolinate + 2 H2O + H+ in the cytosol. L-Aspartate-4-semialdehyde hydro-lyase (adding pyruvate and cyclizing) (EC 4.2.1.52), encoded by MCX4269078.1.

Riboflavin metabolism
- Riboflavin + ATP => FMN + ADP + H+ in the cytosol. ATP:riboflavin 5'-phosphotransferase (EC 2.7.1.26), encoded by MCX4269122.1.
- ATP + FMN => PPi + FAD in the cytosol. ATP:FMN adenylyltransferase (EC 2.7.7.2), encoded by MCX4269122.1.

Aminobenzoate degradation
- Benzamide + H2O => Benzoate + NH3 in the cytosol. Acylamide aminohydrolase (EC 3.5.1.4), encoded by MCX4270041.1.
- 4-Nitrophenyl phosphate + H2O => PNP + Phosphate in the cytosol. 4-Nitrophenyl phosphate phosphohydrolase (EC 3.1.3.1, 3.1.3.2, 3.1.3.41), encoded by MCX4268763.1.

Phosphonate and phosphinate metabolism
- 3-Phosphonopyruvate + 2 H+ => Phosphonoacetaldehyde + CO2 in the cytosol. 3-phosphonopyruvate carboxy-lyase (EC 4.1.1.82), encoded by MCX4268320.1.

superoxide radicals degradation
- O2 + H2O2 => 2 O2- + 2 H+ in the cytosol. Superoxide:superoxide oxidoreductase (EC 1.15.1.1), encoded by MCX4269870.1.

rubber biosynthesis
- Farnesyldiphosphate + Isopentenyldiphosphate => trans,trans,cis-Geranylgeranyl diphosphate + PPi + H+ in the cytosol. Farnesyl diphosphate:Isopentenyl diphosphate farnesyl cistransferase (EC 2.5.1.-), encoded by MCX4269399.1.

glycerol degradation V
- Glycerone + Phosphoenolpyruvate <=> Pyruvate + Glycerone-phosphate in the cytosol. Phosphoenolpyruvate:glycerone phosphotransferase (EC 2.7.1.121), encoded by MCX4269602.1 or MCX4268832.1.

ATP biosynthesis
- ADP [cytosol] + Phosphate [cytosol] + 4 H+ [extracellular space] <=> H2O [cytosol] + ATP [cytosol] + 3 H+ [cytosol]. F(1)-ATPase (EC 3.6.3.14, 7.1.2.2), encoded by MCX4269072.1 or MCX4269074.1 or MCX4269073.1 or (MCX4269071.1 and MCX4269068.1 and MCX4269076.1 and MCX4269069.1 and MCX4269067.1 and MCX4269070.1).

adenosylcobalamin biosynthesis II (aerobic)
- UroporphyrinogenIII + S-Adenosyl-L-methionine <=> Precorrin 1 + S-Adenosyl-homocysteine + H+ in the cytosol. S-adenosyl-L-methionine:uroporphyrinogen-III C-methyltransferase (EC 2.1.1.107), encoded by MCX4267211.1.
- S-Adenosyl-L-methionine + Precorrin 1 <=> S-Adenosyl-homocysteine + Precorrin 2 in the cytosol. S-adenosyl-L-methionine:precorrin-1 C-methyltransferase (EC 2.1.1.107), encoded by MCX4267211.1.

D-Alanine metabolism
- L-Alanine <=> D-Alanine in the cytosol. alanine racemase (EC 5.1.1.1), encoded by MCX4267523.1 or MCX4267644.1.
- ATP + 2 D-Alanine => ADP + Phosphate + H+ + Ala-Ala in the cytosol. D-AlanineD-Alanine ligase (ADP-forming) (EC 6.3.2.4), encoded by MCX4270252.1.

Butanoate metabolism
- Acetoacetate + ATP + CoA => PPi + AMP + H+ + Acetoacetyl-CoA in the cytosol. Acetoacetate:CoA ligase (AMP-forming) (EC 6.2.1.16), encoded by MCX4267972.1 or MCX4267522.1 or MCX4270064.1 or MCX4268298.1.

superpathway of methylglyoxal degradation
- D-Lactate + Ubiquinone-8 => Pyruvate + Ubiquinol-8 in the cytosol. D-lactate dehydrogenase (EC 1.1.-.-, 1.1.2.4, 1.1.5.-), encoded by MCX4269641.1.

aerobic respiration I (cytochrome c)
- NADH + H+ + Ubiquinone-8 => NAD + Ubiquinol-8 in the cytosol. dihydronicotinamide adenine dinucleotide-coenzyme Q reductase (EC 1.6.5.2, 1.6.5.3, 1.6.5.9), encoded by MCX4267206.1.
- Succinate + Ubiquinone-8 <=> Fumarate + Ubiquinol-8 in the cytosol. fumarate reductase complex (i.e. FRD, involved in anaerobic respiration, repressed in aerobic respiration) (EC 1.3.5.1, 1.3.99.1), encoded by MCX4267764.1.

ophiobolin F biosynthesis
- Geranylgeranyl diphosphate + Isopentenyldiphosphate => pendp + PPi + H+ in the cytosol. geranylgeranyl-diphosphate:isopentenyl-diphosphate transtransferase (EC 2.5.1.81), encoded by MCX4268059.1.

Glycerolipid metabolism
- ATP + Glycerol => ADP + H+ + Glycerol-3-phosphate in the cytosol. ATP:glycerol 3-phosphotransferase (EC 2.7.1.30), encoded by MCX4268442.1.
- NAD + Glycerol <=> NADH + H+ + D-Glyceraldehyde in the cytosol. Glycerol:NAD+ oxidoreductase (EC 1.1.1.-, 1.1.1.1, 1.1.1.21), encoded by MCX4268319.1 or MCX4268161.1.

Benzoate degradation
- 4-Carboxymuconolactone + H+ => 3-oxoadipate-enol-lactone + CO2 in the cytosol. 4-Carboxymuconolactone carboxy-lyase (EC 4.1.1.44), encoded by MCX4267670.1.

long-chain fatty acid activation
- ATP + CoA + ocdca => strcoa + PPi + AMP + H+ in the cytosol. acyl-coenzyme A ligase (EC 6.2.1.3), encoded by MCX4267972.1 or MCX4267522.1 or MCX4270064.1 or MCX4268298.1.
- ATP + CoA + Myristic acid => PPi + AMP + H+ + Myristoyl-CoA in the cytosol. acyl-coenzyme A ligase (EC 6.2.1.3), encoded by MCX4267972.1 or MCX4267522.1 or MCX4270064.1 or MCX4268298.1.

Carbon fixation pathways in prokaryotes
- FADH2 + Fumarate => FAD + Succinate + H+ in the cytosol. Succinate:(acceptor) oxidoreductase (EC 1.3.99.1), encoded by MCX4267764.1.

Styrene degradation
- Acrylamide + H2O => Acrylate + NH3 in the cytosol. AMID5 (EC 3.5.1.4), encoded by MCX4270041.1.

9-decynoate biosynthesis
- Decanoate + ATP + ACP => PPi + AMP + H+ + Decanoyl-ACP in the cytosol. acyl-[acyl-carrier-protein] synthetase  (n-C10:0) (EC 6.2.1.20), encoded by MCX4269510.1 or MCX4269687.1 or MCX4267971.1.

Tryptophan metabolism
- Indole-3-acetamide + H2O => Indoleacetate + NH3 in the cytosol. Indole-3-acetamide amidohydrolase (EC 3.5.1.4), encoded by MCX4270041.1.
- 2-Amino-3-carboxymuconate semialdehyde => Quinolinate + H2O in the cytosol. rxn02989, no gene assigned.

sedoheptulose bisphosphate bypass
- ATP + Sedoheptulose7-phosphate => ADP + H+ + Sedoheptulose 1,7-bisphosphate in the cytosol. ATP:Sedoheptulose 7-phosphate 1-phosphotransferase (EC 2.7.1.11), encoded by MCX4269653.1 or MCX4268876.1 or MCX4267182.1.

enterobacterial common antigen biosynthesis
- dTDP-4-amino-4,6-dideoxy-D-galactose + 2-Oxoglutarate <=> L-Glutamate + dTDP-4-oxo-6-deoxy-D-glucose in the cytosol. dTDP-4-amino-4,6-dideoxy-D-galactose:2-oxoglutarate aminotransferase (EC 2.6.1.-, 2.6.1.33, 2.6.1.59), encoded by MCX4268813.1.
- UDP-N-acetylglucosamine + Undecaprenylphosphate => UMP + Undecaprenyl diphospho N-acetyl-glucosamine in the cytosol. UDP-N-acetyl-D-glucosamine:undecaprenyl-phosphate N-acetyl-D-glucosamine phosphotransferase (EC 2.7.8.33), no gene assigned.

Xylene degradation
- NAD + CoA + Propanal <=> NADH + H+ + Propionyl-CoA in the cytosol. propanal:NAD+ oxidoreductase (CoA-acylating) (EC 1.2.1.-, 1.2.1.87), encoded by MCX4269031.1.

thiamine diphosphate biosynthesis I (E. coli)
- (2R,5Z)-4-methyl-5-[2-(phosphonatooxy)ethylidene]-2,5-dihydro-1,3-thiazole-2-carboxylate + 2 H+ + 4-Amino-2-methyl-5-diphosphomethylpyrimidine => CO2 + PPi + Thiamine phosphate in the cytosol. thiamin phosphate synthase (EC 2.5.1.3), encoded by MCX4270487.1.

reductive acetyl coenzyme A pathway I (homoacetogenic bacteria)
- 2 Oxidized-ferredoxins + H2O + CO <=> 2 Reduced-ferredoxins + CO2 + 3 H+ in the cytosol. rxn40505_c0 (EC 1.2.7.4), encoded by MCX4267539.1.

methylerythritol phosphate pathway I
- Oxidized-flavodoxins + H2O + 1-Hydroxy-2-methyl-2-butenyl 4-diphosphate <=> Reduced-flavodoxins + 2 H+ + 2-C-methyl-D-erythritol2-4-cyclodiphosphate in the cytosol. rxn43581_c0 (EC 1.17.7.3), encoded by MCX4269405.1.

UDP-N-acetyl-beta-L-fucosamine biosynthesis
- UDP-2-acetamido-2,6-dideoxy-beta-L-talose <=> UDP-2-acetamido-2,6-dideoxy-L-galactose(2-) in the cytosol. UDP-2-acetamido-2,6-dideoxy-beta-L-talose 2-epimerase (EC 5.1.3.28), encoded by MCX4267478.1.

glycogen degradation I
- Phosphate + Maltotetraose => Glucose-1-phosphate + Amylotriose in the cytosol. maltodextrin phosphorylase (EC 2.4.1.1), encoded by MCX4270305.1.

Lysine degradation
- 2-Oxo-6-aminocaproate => delta1-Piperideine-2-carboxylate + H2O + H+ in the cytosol. 6-Amino-2-oxohexanoate cyclation, no gene assigned.

L-lysine degradation VII
- H2O2 + 2-Oxo-6-aminocaproate => 5-Aminopentanoate + H2O + CO2 in the cytosol. RXN-8243, no gene assigned.

poly(ribitol phosphate) wall teichoic acid biosynthesis I (B. subtilis)
- UDP-N-acetyl-D-mannosamine + Undecaprenyl diphospho N-acetyl-glucosamine => UDP + N-Acetyl-beta-D-mannosaminyl-1,4-N-acetyl-D- glucosaminyldiphosphoundecaprenol in the cytosol. UDP-N-acetyl-D-mannosamine:N-acetyl-beta-D-glucosaminyldiphosphoundecaprenol beta-1,4-N-acetylmannosaminyltransferase (EC 2.4.1.187), no gene assigned.

trehalose biosynthesis I
- UDP + Trehalose 6-phosphate => UDP-glucose + D-glucose-6-phosphate in the cytosol. UDPglucose:D-glucose-6-phosphate 1-alpha-D-glucosyltransferase (EC 2.4.1.15), no gene assigned.

pyridoxal 5'-phosphate biosynthesis II
- L-Glutamine + ribose-5-phosphate + Glyceraldehyde3-phosphate => 3 H2O + Phosphate + Pyridoxal phosphate + L-Glutamate + H+ in the cytosol. pyridoxal 5'-phosphate synthase (glutamine hydrolyzing) (EC 4.3.3.6), no gene assigned.

Tyrosine metabolism
- Pyruvate + L-Tyrosine => L-Alanine + p-hydroxyphenylpyruvate in the cytosol. L-tyrosine:pyruvate aminotransferase (EC 2.6.1.58), no gene assigned.

mixed acid fermentation
- Phosphate + Oxaloacetate => Phosphoenolpyruvate + H2CO3 in the cytosol. phosphate:oxaloacetate carboxy-lyase (phosphorylating) (EC 4.1.1.31), no gene assigned.

L-methionine biosynthesis I
- Dehydroalanine => 2-iminiopropanoate in the cytosol. rxn41492_c0, no gene assigned.
- H2O + 2-iminiopropanoate => NH3 + Pyruvate in the cytosol. rxn44493_c0, no gene assigned.

assimilatory sulfate reduction II
- 3 H2O + H2S + 6 Oxidized-ferredoxins => 6 H+ + Sulfite + 6 Reduced-ferredoxins in the cytosol. SULFITE-REDUCTASE-FERREDOXIN-RXN (EC 1.8.7.1), no gene assigned.

L-cysteine degradation II
- L-Cysteine => H+ + H2S + Dehydroalanine in the cytosol. rxn47875_c0, no gene assigned.

2-aminoethylphosphonate degradation III
- O2 + 2-Oxoglutarate + Ciliatine => 1-Hydroxy-2-aminoethylphosphonate + CO2 + Succinate in the cytosol. (2-aminoethyl)phosphonate,2-oxoglutarate:oxygen oxidoreductase (1-hydroxylating) (EC 1.14.11.46), no gene assigned.
- O2 + 1-Hydroxy-2-aminoethylphosphonate => Phosphate + Glycine + 2 H+ in the cytosol. 2-amino-1-hydroxyethylphosphonate:oxygen 1-oxidoreductase (glycine-forming) (EC 1.13.11.78), no gene assigned.